One subsystem of KG1 (YunliEricHsieh/IMIC), a genome-scale metabolic model of an organism or community that the file does not name: 6 reactions and 6 genes.
The model file names no subsystems; reactions are grouped by the subsystem or pathway that their identifiers have in BiGG, VMH, KEGG or MetaCyc, so a group may be only a fragment of its pathway.

reaction | equation | compartment | EC | gene rule | PMID
D-Fructose-1,6-bisphosphate 1-phosphohydrolase | H2O + D-fructose-1,6-bisphosphate -> Phosphate + D-fructose-6-phosphate | cytosol | 3.1.3.11 | gene-HLX43_15190 | -
D-arabino-hex-3-ulose-6-phosphate isomerase | D-arabino-6-Phospho-hex-3-ulose <-> D-fructose-6-phosphate | cytosol | 5.3.1.27 | gene-HLX43_01050 | -
D-fructose-1,6-bisphosphate D-glyceraldehyde-3-phosphate-lyase (glycerone-phosphate-forming) | D-fructose-1,6-bisphosphate <-> Glycerone-phosphate + Glyceraldehyde3-phosphate | cytosol | 4.1.2.13 | gene-HLX43_07905 or gene-HLX43_05965 | -
Hydrogen:Coenzyme F420 oxidoreductase | Coenzyme F420 + H2 <-> Reduced coenzyme F420 | cytosol | 1.12.98.1 | gene-HLX43_13895 | -
S-(hydroxymethyl)glutathione synthase | GSH + Formaldehyde <-> S-(Hydroxymethyl)glutathione | cytosol | 4.4.1.22 | - | -
(2R)-O-phospho-3-sulfolactate sulfo-lyase | Phosphoenolpyruvate + Sulfite -> (2R)-Phosphosulfolactate | cytosol | 4.4.1.19 | gene-HLX43_03620 | -

Genes: gene-HLX43_15190, gene-HLX43_07905, gene-HLX43_05965, gene-HLX43_01050, gene-HLX43_13895, gene-HLX43_03620

Subsystem: Methane metabolism